Cell wall biosynthesis in Escherichia coli 97 0007
Subsystem of AGORA2 Escherichia coli 97 0007, a genome-scale metabolic model of Escherichia coli 97 0007, version 2.01. It holds 35 reactions and 36 genes.

1. R07384
   CMP + 2 proton + Plasmenylethanolamine ⇌ 1-Alkenyl-2-acylglycerol + CDP-ethanolamine(1-)  (cytosol)
   Genes: WP_000964134.1 or BD66_RS22435

2. Ethanolamine ammonia-lyase, EC 4.3.1.7
   Ethanolamine → Acetaldehyde + Ammonium  (cytosol)
   Genes: (BD66_RS10195 or WP_000769961.1) or BD66_RS10200 or (BD66_RS01660 or WP_000423729.1)

3. Ethanolamine phosphorylase, EC 4.99.1.-
   Ethanolamine + hydrogenphosphate → (2-Aminoethyl)phosphonate + Hydrogen peroxide  (cytosol)
   Genes: BD66_RS05840

4. glucosamine-1-phosphate N-acetyltransferase, EC 2.3.1.157
   Acetyl-CoA + D-Glucosamine 1-phosphate → N-Acetyl-D-glucosamine 1-phosphate + Coenzyme A + proton  (cytosol)
   Genes: BD66_RS03545 and BD66_RS03545

5. 3-hydroxybutyryl-CoA dehydrogenase, EC 1.1.1.157
   3-hydroxyadipyl-CoA + Nicotinamide adenine dinucleotide → 2 proton + Nicotinamide adenine dinucleotide - reduced + 3-Oxoadipyl-CoA  (cytosol)

6. Hexadecanoyl(palmitoyl)-glycerol-3-phosphate O-acyltransferase
   Glycerol 3-phosphate + fa6coa,Iso-C16:0 CoA Isohexadecanoyl-CoA ⇌ 1-hexadecanoyl-sn-glycerol 3-phosphate + Coenzyme A  (cytosol)
   Genes: (WP_001272796.1 or BD66_RS02035 or BD66_RS02040) or (BD66_RS16770 and BD66_RS07270)

7. phosphoglucosamine mutase, EC 5.4.2.10
   D-Glucosamine 1-phosphate ⇌ D-Glucosamine 6-phosphate  (cytosol)
   Genes: WP_000071140.1 or BD66_RS06625

8. Stearoyl-glycerol-3-phosphate O-acyltransferase
   Glycerol 3-phosphate + Stearoyl-CoA (n-C18:0CoA) → 1-octadecanoyl-sn-glycerol 3-phosphate + Coenzyme A  (cytosol)
   Genes: (BD66_RS02040 or BD66_RS02035 or WP_001272796.1) or (BD66_RS07270 and BD66_RS16770)

9. Tetradecanoyl-CoA(myristoyl)-glycerol-3-phosphate O-acyltransferase
   Glycerol 3-phosphate + Tetradecanoyl-CoA (n-C14:0CoA) ⇌ 1-tetradecanoyl-sn-glycerol 3-phosphate + Coenzyme A  (cytosol)
   Genes: (BD66_RS02040 or WP_001272796.1 or BD66_RS02035) or (BD66_RS16770 and BD66_RS07270)

10. dTDP-4-amino-4,6-dideoxy-D-glucose transaminase, EC 2.6.1.59
   dTDP-4-dehydro-6-deoxy-alpha-D-glucose(2-) + L-glutamate → 2-Oxoglutarate + dTDP-4-amino-4,6-dideoxy-D-galactose  (cytosol)
   Genes: BD66_RS23025

11. dTDP-4-amino-4,6-dideoxy-D-glucose acetyltransferase, EC 2.3.1.210
   Acetyl-CoA + dTDP-4-amino-4,6-dideoxy-D-galactose → Coenzyme A + dTDP-4-acetamido-4,6-dideoxy-D-galactose + proton  (cytosol)
   Genes: BD66_RS03285

12. DTDP-4-Dehydrorhamnose 3, 5-Epimerase, EC 5.1.3.13
   dTDP-4-dehydro-6-deoxy-alpha-D-glucose(2-) → dTDP-4-dehydro-6-deoxy-L-mannose(2-)  (cytosol)

13. myristoyl-lipoteichoic acid synthesis (n=24), linked, N-acetylglucosamine substituted, EC 2.7.8.-
   Myristoyllipoteichoic acid (n=24), linked, unsubstituted + 24 UDP-N-acetyl-alpha-D-glucosamine(2-) ⇌ 24 proton + Myristoyllipoteichoic acid (n=24), linked, N-acetyl-D-glucosamine + 24 UDP  (cytosol)
   Genes: BD66_RS03315

14. palmitoyl-lipoteichoic acid synthesis (n=24), linked, N-acetylglucosamine substituted, EC 2.7.8.-
   Palmitoyllipoteichoic acid (n=24), linked, unsubstituted + 24 UDP-N-acetyl-alpha-D-glucosamine(2-) ⇌ 24 proton + Palmitoyllipoteichoic acid (n=24), linked, N-acetyl-D-glucosamine + 24 UDP  (cytosol)
   Genes: BD66_RS03315

15. stearoyl-lipoteichoic acid synthesis (n=24), linked, N-acetylglucosamine substituted, EC 2.7.8.-
   Stearoyllipoteichoic acid (n=24), linked, unsubstituted + 24 UDP-N-acetyl-alpha-D-glucosamine(2-) ⇌ 24 proton + Stearoyllipoteichoic acid (n=24), linked, N-acetyl-D-glucosamine + 24 UDP  (cytosol)
   Genes: BD66_RS03315

16. anteisopentadecanoyl-lipoteichoic acid synthesis (n=24), linked, N-acetylglucosamine substituted, EC 2.7.8.-
   Anteisopentadecanoyllipoteichoic acid (n=24), linked, unsubstituted + 24 UDP-N-acetyl-alpha-D-glucosamine(2-) ⇌ Anteisopentadecanoyllipoteichoic acid (n=24), linked, N-acetyl-D-glucosamine + 24 proton + 24 UDP  (cytosol)
   Genes: BD66_RS03315

17. anteisoheptadecanoyl-lipoteichoic acid synthesis (n=24), linked, N-acetylglucosamine substituted, EC 2.7.8.-
   Anteisoheptadecanoyllipoteichoic acid (n=24), linked, unsubstituted + 24 UDP-N-acetyl-alpha-D-glucosamine(2-) ⇌ Anteisoheptadecanoyllipoteichoic acid (n=24), linked, N-acetyl-D-glucosamine + 24 proton + 24 UDP  (cytosol)
   Genes: BD66_RS03315

18. isotetradecanoyl-lipoteichoic acid synthesis (n=24), linked, N-acetylglucosamine substituted, EC 2.7.8.-
   Isotetradecanoyllipoteichoic acid (n=24), linked, unsubstituted + 24 UDP-N-acetyl-alpha-D-glucosamine(2-) ⇌ 24 proton + Isotetradecanoyllipoteichoic acid (n=24), linked, N-acetyl-D-glucosamine + 24 UDP  (cytosol)
   Genes: BD66_RS03315

19. isopentadecanoyl-lipoteichoic acid synthesis (n=24), linked, N-acetylglucosamine substituted, EC 2.7.8.-
   Isopentadecanoyllipoteichoic acid (n=24), linked, unsubstituted + 24 UDP-N-acetyl-alpha-D-glucosamine(2-) ⇌ 24 proton + Isopentadecanoyllipoteichoic acid (n=24), linked, N-acetyl-D-glucosamine + 24 UDP  (cytosol)
   Genes: BD66_RS03315

20. isohexadecanoyl-lipoteichoic acid synthesis (n=24), linked, N-acetylglucosamine substituted, EC 2.7.8.-
   Isohexadecanoyllipoteichoic acid (n=24), linked, unsubstituted + 24 UDP-N-acetyl-alpha-D-glucosamine(2-) ⇌ 24 proton + Isohexadecanoyllipoteichoic acid (n=24), linked, N-acetyl-D-glucosamine + 24 UDP  (cytosol)
   Genes: BD66_RS03315

21. isoheptadecanoyl-lipoteichoic acid synthesis (n=24), linked, N-acetylglucosamine substituted, EC 2.7.8.-
   Isoheptadecanoyllipoteichoic acid (n=24), linked, unsubstituted + 24 UDP-N-acetyl-alpha-D-glucosamine(2-) ⇌ 24 proton + Isoheptadecanoyllipoteichoic acid (n=24), linked, N-acetyl-D-glucosamine + 24 UDP  (cytosol)
   Genes: BD66_RS03315

22. UDP-N-acetylenolpyruvoylglucosamine reductase, EC 1.1.1.158
   proton + Nicotinamide adenine dinucleotide phosphate - reduced + UDP-N-acetyl-3-O-(1-carboxyvinyl)-D-glucosamine → Nicotinamide adenine dinucleotide phosphate + UDP-N-acetylmuramate  (cytosol)
   Genes: WP_001016661.1 or BD66_RS02385

23. UDP-N-acetylmuramoyl-L-alanine synthetase, EC 6.3.2.8
   L-alanine + ATP + UDP-N-acetylmuramate → ADP + proton + hydrogenphosphate + UDP-N-acetylmuramoyl-L-alanine  (cytosol)
   Genes: BD66_RS22415 or (WP_000919231.1 or WP_000044849.1)

24. UDP-N-acetylmuramoyl-L-alanyl-D-glutamate synthetase, EC 6.3.2.9
   ATP + D-Glutamate + UDP-N-acetylmuramoyl-L-alanine → ADP + proton + hydrogenphosphate + UDP-N-acetylmuramoyl-L-alanyl-D-glutamate  (cytosol)
   Genes: BD66_RS22430

25. UDP-N-acetylmuramoyl-L-alanyl-D-glutamate:L-lysine ligase
   ATP + L-lysine + UDP-N-acetylmuramoyl-L-alanyl-D-glutamate ⇌ ADP + proton + hydrogenphosphate + UDP-N-acetylmuramoyl-L-alanyl-alpha-D-glutamyl-L-lysine  (cytosol)
   Genes: WP_000192748.1 or BD66_RS07990

26. UDP-N-acetylmuramoyl-L-alanyl-D-glutamyl-meso-2,6-diaminopimelate synthetase, EC 6.3.2.13
   meso-2,6-Diaminoheptanedioate + ATP + UDP-N-acetylmuramoyl-L-alanyl-D-glutamate → ADP + proton + hydrogenphosphate + UDP-N-acetylmuramoyl-L-alanyl-D-gamma-glutamyl-meso-2,6-diaminopimelate  (cytosol)
   Genes: BD66_RS22445

27. UDP-N-acetylmuramoyl-L-alanyl-D-glutamyl-meso-2,6-diaminopimeloyl-D-alanyl-D-alanine synthetase, EC 6.3.2.15
   D-Alanyl-D-alanine + ATP + UDP-N-acetylmuramoyl-L-alanyl-D-gamma-glutamyl-meso-2,6-diaminopimelate → ADP + proton + hydrogenphosphate + UDP-N-acetylmuramoyl-L-alanyl-D-glutamyl-meso-2,6-diaminopimeloyl-D-alanyl-D-alanine  (cytosol)

28. phospho-N-acetylmuramoyl-pentapeptide-transferase (meso-2,6-diaminopimelate), EC 2.7.8.13
   Undecaprenyl phosphate + UDP-N-acetylmuramoyl-L-alanyl-D-glutamyl-meso-2,6-diaminopimeloyl-D-alanyl-D-alanine → Undecaprenyl-diphospho-N-acetylmuramoyl-L-alanyl-D-glutamyl-meso-2,6-diaminopimeloyl-D-alanyl-D-alanine + UMP  (cytosol)
   Genes: WP_000964134.1 or BD66_RS22435

29. UDP-N-acetylglucosamine-N-acetylmuramyl-(pentapeptide)pyrophosphoryl-undecaprenol N-acetylglucosamine transferase, EC 2.4.1.227
   UDP-N-acetyl-alpha-D-glucosamine(2-) + Undecaprenyl-diphospho-N-acetylmuramoyl-L-alanyl-D-glutamyl-meso-2,6-diaminopimeloyl-D-alanyl-D-alanine → proton + Undecaprenyl-diphospho-N-acetylmuramoyl-(N-acetylglucosamine)-L-ala-D-glu-meso-2,6-diaminopimeloyl-D-ala-D-ala + UDP  (cytosol)
   Genes: BD66_RS22420 or WP_001275836.1

30. Peptidoglycan subunit synthesis
   Peptidoglycan polymer (n-1 subunits) + proton + Undecaprenyl-diphospho-N-acetylmuramoyl-(N-acetylglucosamine)-L-ala-D-glu-meso-2,6-diaminopimeloyl-D-ala-D-ala → Peptidoglycan polymer (n subunits) + Carbon dioxide + Undecaprenyl diphosphate  (cytosol)
   Genes: BD66_RS05750 or BD66_RS22150

31. undecaprenyl-diphosphatase, EC 3.6.1.27
   Water + Undecaprenyl diphosphate → proton + hydrogenphosphate + Undecaprenyl phosphate  (cytosol)
   Genes: WP_001301859.1 or BD66_RS07280 or WP_001281927.1

32. UDP-N-acetylglucosamine:undecaprenylphosphate N-acetylglucosamine -1-phosphate transferase, EC 2.7.8.33
   UDP-N-acetyl-alpha-D-glucosamine(2-) + Undecaprenyl phosphate → UMP + Undecaprenyl diphospho N-acetyl-glucosamine  (cytosol)
   Genes: BD66_RS03315

33. phospho-N-acetylmuramoyl-pentapeptide-transferase (gamma-glutamate), EC 2.7.8.13
   UDP-N-acetylmuramoyl-L-alanyl-gamma-D-glutamyl-L-lysyl-D-alanyl-D-alanine + Undecaprenyl phosphate → Undecaprenyl-diphospho-N-acetylmuramoyl-L-alanyl-gamma-D-glutamyl-L-lysyl-D-alanyl-D-alanine + UMP  (cytosol)
   Genes: BD66_RS22435 or WP_000964134.1

34. UDP-N-acetylglucosamine-N-acetylmuramyl-(pentapeptide)pyrophosphoryl-undecaprenol N-acetylglucosamine transferase, EC 2.4.1.227
   Undecaprenyl-diphospho-N-acetylmuramoyl-L-alanyl-gamma-D-glutamyl-L-lysyl-D-alanyl-D-alanine + UDP-N-acetyl-alpha-D-glucosamine(2-) → proton + Undecaprenyl-diphospho-N-acetylmuramoyl-(N-acetylglucosamine)-L-alanyl-gamma-D-glutamyl-L-lysyl-D-alanyl-D-alanine + UDP  (cytosol)
   Genes: BD66_RS22420 or WP_001275836.1

35. Undecaprenyl diphosphate synthase, EC 2.5.1.31
   Farnesyl diphosphate + 8 Isopentenyl diphosphate → 8 Diphosphate + Undecaprenyl diphosphate  (cytosol)
   Genes: BD66_RS22035